Butirosin and neomycin biosynthesis in Marinomonas mediterranea (strain ATCC 700492 / JCM 21426 / NBRC 103028 / MMB-1)
Subsystem of Path2Models BMID000000140467, a genome-scale metabolic model of Marinomonas mediterranea (strain ATCC 700492 / JCM 21426 / NBRC 103028 / MMB-1). It holds 2 reactions and 8 genes.
The model assigns no subsystems; reactions are grouped by the KEGG pathway of their KEGG reaction, so a group may be only a fragment of its pathway. Arrows are two-way because the pipeline did not curate directions.

1. ATP:D-glucose 6-phosphotransferase, EC 2.7.1.1, 2.7.1.2
   H(+) + beta-D-glucose 6-phosphate(2-) + ADP <=> ATP + D-glucopyranose  (intracellular)
   Genes: Marme_1040

2. FMNH2:NADP+ oxidoreductase, EC 1.5.1.-, 1.5.1.29, 1.5.1.38, 1.5.1.39
   2 H(+) + flavin mononucleotide + NADPH <=> FMNH2 + NADP(+)  (intracellular)
   Genes: MetaCyc_GCPW_1397_MONOMER or MetaCyc_GCPW_2494_MONOMER or MetaCyc_GCPW_3148_MONOMER or MetaCyc_GCPW_3705_MONOMER or MetaCyc_GCPW_153_MONOMER or MetaCyc_GCPW_1952_MONOMER or MetaCyc_GCPW_2420_MONOMER

Genes: Marme_1040, MetaCyc_GCPW_1397_MONOMER, MetaCyc_GCPW_2494_MONOMER, MetaCyc_GCPW_3148_MONOMER, MetaCyc_GCPW_3705_MONOMER, MetaCyc_GCPW_153_MONOMER, MetaCyc_GCPW_1952_MONOMER, MetaCyc_GCPW_2420_MONOMER